AGORA2 Acinetobacter calcoaceticus PHEA 2: Exchange/demand reaction
Organism: Acinetobacter calcoaceticus PHEA 2
178 reactions and 105 genes.

reaction | equation | compartment | EC | gene rule | PMID
Demand for ATP, Cytosolic | ATP + Water → ADP + proton + hydrogenphosphate | cytosol | - | - | -
DNA replication | → DNA replication | cytosol | - | g.3519.peg.2217 and g.3519.peg.1768 and g.3519.peg.2196 and g.3519.peg.2413 and g.3519.peg.187 and g.3519.peg.2289 and g.3519.peg.2086 and (g.3519.peg.1981 or g.3519.peg.1841) and unknown genes and g.3519.peg.1704 and g.3519.peg.3342 and unknown gene and g.3519.peg.3578 and (g.3519.peg.850 or g.3519.peg.2931) and g.3519.peg.3118 and unknown gene and g.3519.peg.1908 and g.3519.peg.1087 and g.3519.peg.3048 and unknown gene and g.3519.peg.3360 | -
Protein biosynthesis | → Protein biosynthesis | cytosol | - | g.3519.peg.2015 and g.3519.peg.1117 and g.3519.peg.1333 and g.3519.peg.1965 and g.3519.peg.2453 and g.3519.peg.1137 and g.3519.peg.1048 and g.3519.peg.2361 and g.3519.peg.1163 and g.3519.peg.2377 and g.3519.peg.1770 and g.3519.peg.1790 and g.3519.peg.3415 and g.3519.peg.710 and g.3519.peg.1139 and g.3519.peg.1831 and g.3519.peg.354 and g.3519.peg.1029 and g.3519.peg.1223 and g.3519.peg.2273 and g.3519.peg.3194 and g.3519.peg.636 and g.3519.peg.2657 and g.3519.peg.1080 and g.3519.peg.1074 and g.3519.peg.1739 and unknown gene and g.3519.peg.2537 and g.3519.peg.510 and g.3519.peg.1030 and g.3519.peg.2622 and g.3519.peg.2863 and g.3519.peg.2630 and g.3519.peg.1356 and g.3519.peg.1312 and g.3519.peg.2924 and g.3519.peg.1602 and g.3519.peg.1573 and g.3519.peg.1100 and g.3519.peg.1229 and g.3519.peg.1465 and g.3519.peg.2462 and unknown gene and g.3519.peg.3404 and g.3519.peg.1789 and g.3519.peg.1967 and g.3519.peg.1939 and (g.3519.peg.957 or g.3519.peg.2331) and g.3519.peg.685 and g.3519.peg.2075 and g.3519.peg.1004 and g.3519.peg.1315 and g.3519.peg.1205 and g.3519.peg.1242 and g.3519.peg.1948 and g.3519.peg.1473 and g.3519.peg.2997 and g.3519.peg.1476 and g.3519.peg.1657 and g.3519.peg.1644 and g.3519.peg.2807 and g.3519.peg.1609 and g.3519.peg.1650 and g.3519.peg.1658 and g.3519.peg.1203 and g.3519.peg.604 and g.3519.peg.2301 and g.3519.peg.3429 and g.3519.peg.2371 and g.3519.peg.1931 and g.3519.peg.1995 and g.3519.peg.1367 and g.3519.peg.2709 and g.3519.peg.1830 and g.3519.peg.1858 and g.3519.peg.1185 and g.3519.peg.490 | -
RNA transcription | → RNA transcription | cytosol | - | g.3519.peg.1435 and unknown gene and g.3519.peg.2875 and g.3519.peg.1076 and g.3519.peg.1711 and g.3519.peg.1988 and unknown gene and g.3519.peg.807 and unknown gene and g.3519.peg.2115 and g.3519.peg.1318 and (g.3519.peg.2480 or g.3519.peg.2902) and unknown gene | -
Boundary reactions, cytosol, leaves the system: 4-Hydroxy-benzyl alcohol; 5-deoxyribose; 5-Methylthio-D-ribose; S-Adenosyl-4-methylthio-2-oxobutanoate; glycolaldehyde; Sodium; Biotin; 5-Deoxyadenosine; L-homocysteine; KDO(2)-lipid IV(A) with laurate; [ThiS protein].
Boundary reactions, cytosol, both ways: 4,5-dihydroxy-2,3-pentanedione; Produced biomass; Sulfur; Thiocarboxy-[ThiS protein].
Boundary reactions, extracellular space, both ways: meso-2,6-Diaminoheptanedioate; 2-Demethylmenaquinone 8; 2-Hydroxyphenylacetate; L-dopa; 3-methyl-2-oxopentanoate; 4-Aminobenzoate; (4-hydroxyphenyl)acetaldehyde; 4-hydroxyphenylacetate; 5-hydroxy-L-tryptophan; 7-Aminoclonazepam; Malonate; L-cysteate(1-); L-kynurenine; Acetate; Acetoacetate; Acetaldehyde; N-acetyl-D-glucosamine; Adenosylcobalamin; D-alanine; L-alanine; L-alanyl-L-aspartate; L-alanyl-L-glutamine; L-alanyl-L-glutamate; L-alanylglycine; L-alanyl-L-histidine; L-alanyl-L-leucine; L-alanyl-L-threonine; Allantoin; 7-Amino Nitrozepam; Arbutin; L-arginine; L-asparagine; L-aspartate; (R)-3-hydroxybutyrate; Butyrate; butanesulfonate; calcium(2+); Cob(I)alamin; Cob(II)alamin; Cadmium; L-cysteinylglycine; Chloramphenicol; Choline; Citrate; Chloride; Carbon dioxide; Co2+; cytosine; Cu2+; Cyanate; Clonazepam; Dopamine; ethanesulfonate; Ethanol; Fe2+; Fe3+; Ferrichrome; D-Fructose; Fumarate; D-Galactarate; D-Galactonate; galactitol; D-Glucosamine; D-glucose; D-glucarate(2-); L-glutamate; Glycine; Glycyl-L-asparagine; Glycyl-L-aspartate; glycine betaine; Gly-Cys; Glycyl-L-glutamine; Glycyl-L-glutamate; Glycylleucine; Glycyl-L-methionine; Glycylphenylalanine; Glycylproline; Glycyl-L-tyrosine; Guanine; proton; Water; Hexadecanoate (n-C16:0); hexanesulfonate; Hg2+; L-histidine; Hypoxanthine; L-isoleucine; Isethionic acid; potassium; D-lactate; L-lactate; L-leucine; L-lysine; L-malate; Maltose; Maltohexaose; maltotriose; D-Mannose; methanol; D-Methionine; L-methionine; L-methionyl-L-alanine; L-Methionine Sulfoxide; magnesium; Mn2+; D-Mannitol; 3-(n-Morpholino)Propanesulfonic Acid; Menaquinone 7; Menaquinone 8; methanesulfonate; Sodium; Nicotinamide; Nitrosochloramphenicol; Ammonium; Nitrite; Nitrate; Nitrazepam, Benzalin, Neozepam; O2; octadecanoate (n-C18:0); Ornithine; oxalate(2-); phenylacetate; Lead; L-phenylalanine; Protoheme; keto-phenylpyruvate; hydrogenphosphate; Pimelate; (R)-Pantothenate; Propionate; Diphosphate; L-proline; Putrescine; Pyridoxamine; Pyridoxal; Pyridoxine; Ubiquinone-8; Salicin; D-glucitol; D-serine; L-serine; Siroheme; sulfate; Serotonin; Succinate; Sucrose; sulfoacetate; Taurine; Thiamin; Trehalose.
Boundary reactions, extracellular space, both ways: L-tryptophan; Tryptamine; thiosulfate(2-); tetradecanoate (n-C14:0); L-tyrosine; uracil; L-valine; Xanthine; Zinc.

Genes: g.3519.peg.2217, g.3519.peg.1768, g.3519.peg.2196, g.3519.peg.2413, g.3519.peg.187, g.3519.peg.2289, g.3519.peg.2086, g.3519.peg.1981, g.3519.peg.1841, g.3519.peg.1704, g.3519.peg.3342, g.3519.peg.3578, g.3519.peg.850, g.3519.peg.2931, g.3519.peg.3118, g.3519.peg.1908, g.3519.peg.1087, g.3519.peg.3048, g.3519.peg.3360, g.3519.peg.2015, g.3519.peg.1117, g.3519.peg.1333, g.3519.peg.1965, g.3519.peg.2453, g.3519.peg.1137, g.3519.peg.1048, g.3519.peg.2361, g.3519.peg.1163, g.3519.peg.2377, g.3519.peg.1770, g.3519.peg.1790, g.3519.peg.3415, g.3519.peg.710, g.3519.peg.1139, g.3519.peg.1831, g.3519.peg.354, g.3519.peg.1029, g.3519.peg.1223, g.3519.peg.2273, g.3519.peg.3194, g.3519.peg.636, g.3519.peg.2657, g.3519.peg.1080, g.3519.peg.1074, g.3519.peg.1739, g.3519.peg.2537, g.3519.peg.510, g.3519.peg.1030, g.3519.peg.2622, g.3519.peg.2863, g.3519.peg.2630, g.3519.peg.1356, g.3519.peg.1312, g.3519.peg.2924, g.3519.peg.1602, g.3519.peg.1573, g.3519.peg.1100, g.3519.peg.1229, g.3519.peg.1465, g.3519.peg.2462, g.3519.peg.3404, g.3519.peg.1789, g.3519.peg.1967, g.3519.peg.1939, g.3519.peg.957, g.3519.peg.2331, g.3519.peg.685, g.3519.peg.2075, g.3519.peg.1004, g.3519.peg.1315, g.3519.peg.1205, g.3519.peg.1242, g.3519.peg.1948, g.3519.peg.1473, g.3519.peg.2997, g.3519.peg.1476, g.3519.peg.1657, g.3519.peg.1644, g.3519.peg.2807, g.3519.peg.1609, g.3519.peg.1650, g.3519.peg.1658, g.3519.peg.1203, g.3519.peg.604, g.3519.peg.2301, g.3519.peg.3429, g.3519.peg.2371, g.3519.peg.1931, g.3519.peg.1995, g.3519.peg.1367, g.3519.peg.2709, g.3519.peg.1830, g.3519.peg.1858, g.3519.peg.1185, g.3519.peg.490, g.3519.peg.1435, g.3519.peg.2875, g.3519.peg.1076, g.3519.peg.1711, g.3519.peg.1988, g.3519.peg.807, g.3519.peg.2115, g.3519.peg.1318, g.3519.peg.2480, g.3519.peg.2902